One subsystem of KBase model GCF_000738435.1, a genome-scale metabolic model of Planktomarina temperata RCA23: 5 reactions and 3 genes.
The model file names no subsystems; reactions are grouped by the subsystem or pathway that their identifiers have in BiGG, VMH, KEGG or MetaCyc, so a group may be only a fragment of its pathway.

1. ATP:thiamine diphosphotransferase, EC 2.7.6.2
   ATP + Thiamin <=> AMP + TPP + H+  (cytosol)
   Genes: RCA23_RS14115

2. 1-Deoxy-D-xylulose-5-phosphate pyruvate-lyase (carboxylating), EC 2.2.1.7
   Pyruvate + H+ + Glyceraldehyde3-phosphate => CO2 + 1-deoxy-D-xylulose5-phosphate  (cytosol)
   Genes: RCA23_RS02260 and RCA23_RS15145

3. ATP:4-amino-2-methyl-5-phosphomethylpyrimidine phosphotransferase, EC 2.7.4.7
   ATP + H+ + 4-Amino-5-phosphomethyl-2-methylpyrimidine => ADP + 4-Amino-2-methyl-5-diphosphomethylpyrimidine  (cytosol)

4. 2-methyl-4-amino-5-hydroxymethylpyrimidine-diphosphate:4-methyl-5-(2-phosphoethyl)-thiazole 2-methyl-4-aminopyridine-5-methenyltransferase, EC 2.5.1.3
   4-Methyl-5--2-phosphoethyl-thiazole + 4-Amino-2-methyl-5-diphosphomethylpyrimidine => PPi + Thiamine phosphate  (cytosol)

5. ATP:thiamin-phosphate phosphotransferase, EC 2.7.4.16
   ATP + H+ + Thiamine phosphate => ADP + TPP  (cytosol)

Genes: RCA23_RS14115, RCA23_RS02260, RCA23_RS15145

Subsystem: Thiamine metabolism